A KEGG organism pathway
Organism: Klebsiella pneumoniae blaNDM-1 (Prokaryotes > Bacteria > Enterobacteria > Klebsiella)
The steps and any description are KEGG's general ones. This genome's genes are matched to them by orthology.

Reaction sequence 1
1. Pyruvate => (S)-2-Acetolactate. (S)-2-Acetolactate + CO2 <=> 2 Pyruvate (R00226, EC 2.2.1.6). Catalysed by acetolactate synthase I/II/III large subunit: FH42_06395, FH42_11445, FH42_12770, FH42_16760, FH42_17695, FH42_21230; acetolactate synthase I/III small subunit: FH42_16755, ilvH (FH42_21235); acetolactate synthase II small subunit: ilvM (FH42_17700).
2. (S)-2-Acetolactate <=> 3-Hydroxy-3-methyl-2-oxobutanoic acid (R05071, EC 1.1.1.86). Catalysed by ketol-acid reductoisomerase: FH42_17725.
3. 3-Hydroxy-3-methyl-2-oxobutanoic acid => (R)-2,3-Dihydroxy-3-methylbutanoate. (R)-2,3-Dihydroxy-3-methylbutanoate + NADP+ <=> 3-Hydroxy-3-methyl-2-oxobutanoic acid + NADPH + H+ (R04440, EC 1.1.1.86). Catalysed by ketol-acid reductoisomerase: FH42_17725.
Alternative to steps 2-3: (S)-2-Acetolactate => (R)-2,3-Dihydroxy-3-methylbutanoate. (R)-2,3-Dihydroxy-3-methylbutanoate + NADP+ <=> (S)-2-Acetolactate + NADPH + H+ (R04439, EC 1.1.1.86). Catalysed by ketol-acid reductoisomerase: FH42_17725.
4. (R)-2,3-Dihydroxy-3-methylbutanoate => 3-Methyl-2-oxobutanoic acid. (R)-2,3-Dihydroxy-3-methylbutanoate <=> 3-Methyl-2-oxobutanoic acid + H2O (R04441, EC 4.2.1.9). Catalysed by dihydroxy-acid dehydratase: FH42_17710.
5. 3-Methyl-2-oxobutanoic acid <=> L-Valine. L-Valine + 2-Oxoglutarate <=> 3-Methyl-2-oxobutanoic acid + L-Glutamate (R01214, EC 2.6.1.42). Catalysed by branched-chain amino acid aminotransferase: FH42_17705.
6. New starting compound: 2-Oxobutanoate => (S)-2-Aceto-2-hydroxybutanoate. Pyruvate + 2-Oxobutanoate <=> (S)-2-Aceto-2-hydroxybutanoate + CO2 (R08648, EC 2.2.1.6). Catalysed by acetolactate synthase I/II/III large subunit: FH42_06395, FH42_11445, FH42_12770, FH42_16760, FH42_17695, FH42_21230; acetolactate synthase I/III small subunit: FH42_16755, ilvH; acetolactate synthase II small subunit: ilvM.
7. (S)-2-Aceto-2-hydroxybutanoate <=> (R)-3-Hydroxy-3-methyl-2-oxopentanoate (R05069, EC 1.1.1.86). Catalysed by ketol-acid reductoisomerase: FH42_17725.
8. (R)-3-Hydroxy-3-methyl-2-oxopentanoate => (R)-2,3-Dihydroxy-3-methylpentanoate. (R)-2,3-Dihydroxy-3-methylpentanoate + NADP+ <=> (R)-3-Hydroxy-3-methyl-2-oxopentanoate + NADPH + H+ (R05068, EC 1.1.1.86). Catalysed by ketol-acid reductoisomerase: FH42_17725.
9. (R)-2,3-Dihydroxy-3-methylpentanoate => (S)-3-Methyl-2-oxopentanoic acid. (R)-2,3-Dihydroxy-3-methylpentanoate <=> (S)-3-Methyl-2-oxopentanoic acid + H2O (R05070, EC 4.2.1.9). Catalysed by dihydroxy-acid dehydratase: FH42_17710.
10. (S)-3-Methyl-2-oxopentanoic acid <=> L-Isoleucine. L-Isoleucine + 2-Oxoglutarate <=> (S)-3-Methyl-2-oxopentanoic acid + L-Glutamate (R02199, EC 2.6.1.42). Catalysed by branched-chain amino acid aminotransferase: FH42_17705.

Reaction sequence 2
1. Oxaloacetate + Acetyl-CoA => Citrate. Citrate + CoA <=> Acetyl-CoA + H2O + Oxaloacetate (R00351, EC 2.3.3.1). Catalysed by citrate synthase: gltA (FH42_23390), gltA (FH42_24690).
2. Citrate => Isocitrate. Citrate <=> cis-Aconitate + H2O (R01325, EC 4.2.1.3). Catalysed by aconitate hydratase: FH42_02255; aconitate hydratase 2 / 2-methylisocitrate dehydratase: FH42_21440. Then: Isocitrate <=> cis-Aconitate + H2O (R01900, EC 4.2.1.3). Catalysed by aconitate hydratase: FH42_02255; aconitate hydratase 2 / 2-methylisocitrate dehydratase: FH42_21440. Alternatively: Citrate <=> Isocitrate (R01324, EC 4.2.1.3). Catalysed by aconitate hydratase: FH42_02255; aconitate hydratase 2 / 2-methylisocitrate dehydratase: FH42_21440.
3. Isocitrate => 2-Oxoglutarate. Isocitrate + NADP+ <=> Oxalosuccinate + NADPH + H+ (R01899, EC 1.1.1.42). Catalysed by isocitrate dehydrogenase: FH42_01530. Then: Oxalosuccinate <=> 2-Oxoglutarate + CO2 (R00268, EC 1.1.1.42). Catalysed by isocitrate dehydrogenase: FH42_01530. Alternatively: Isocitrate + NADP+ <=> 2-Oxoglutarate + CO2 + NADPH + H+ (R00267, EC 1.1.1.42). Catalysed by isocitrate dehydrogenase: FH42_01530.

Reaction sequence 3
1. L-Glutamate => N-Acetyl-L-glutamate. Acetyl-CoA + L-Glutamate <=> CoA + N-Acetyl-L-glutamate (R00259, EC 2.3.1.1). Catalysed by amino-acid N-acetyltransferase: FH42_12090.
2. N-Acetyl-L-glutamate => N-Acetyl-L-glutamate 5-phosphate. ATP + N-Acetyl-L-glutamate <=> ADP + N-Acetyl-L-glutamate 5-phosphate (R02649, EC 2.7.2.8). Catalysed by acetylglutamate kinase: FH42_17595.
3. N-Acetyl-L-glutamate 5-phosphate => N-Acetyl-L-glutamate 5-semialdehyde. N-Acetyl-L-glutamate 5-semialdehyde + Orthophosphate + NADP+ <=> N-Acetyl-L-glutamate 5-phosphate + NADPH + H+ (R03443, EC 1.2.1.38). Catalysed by N-acetyl-gamma-glutamyl-phosphate reductase: FH42_17590.
4. N-Acetyl-L-glutamate 5-semialdehyde => N-Acetylornithine. N-Acetylornithine + 2-Oxoglutarate <=> N-Acetyl-L-glutamate 5-semialdehyde + L-Glutamate (R02283, EC 2.6.1.11). Catalysed by acetylornithine/N-succinyldiaminopimelate aminotransferase: argD (FH42_15055).
5. N-Acetylornithine => L-Ornithine. N-Acetylornithine + H2O <=> Acetate + L-Ornithine (R00669, EC 3.5.1.16). Catalysed by acetylornithine deacetylase: FH42_17585.

Reaction sequence 4
1. 3-Methyl-2-oxobutanoic acid + Acetyl-CoA => alpha-Isopropylmalate. alpha-Isopropylmalate + CoA <=> Acetyl-CoA + 3-Methyl-2-oxobutanoic acid + H2O (R01213, EC 2.3.3.13). Catalysed by 2-isopropylmalate synthase: FH42_11095, FH42_21220.
2. alpha-Isopropylmalate => (2R,3S)-3-Isopropylmalate. alpha-Isopropylmalate <=> 2-Isopropylmaleate + H2O (R03968, EC 4.2.1.33). Catalysed by 3-isopropylmalate/(R)-2-methylmalate dehydratase large subunit: FH42_21210; 3-isopropylmalate/(R)-2-methylmalate dehydratase small subunit: leuD (FH42_21205). Then: (2R,3S)-3-Isopropylmalate <=> 2-Isopropylmaleate + H2O (R04001, EC 4.2.1.33). Catalysed by 3-isopropylmalate/(R)-2-methylmalate dehydratase large subunit: FH42_21210; 3-isopropylmalate/(R)-2-methylmalate dehydratase small subunit: leuD.
3. (2R,3S)-3-Isopropylmalate => 4-Methyl-2-oxopentanoate. (2R,3S)-3-Isopropylmalate + NAD+ <=> (2S)-2-Isopropyl-3-oxosuccinate + NADH + H+ (R04426, EC 1.1.1.85). Catalysed by 3-isopropylmalate dehydrogenase: FH42_21215. Then: 4-Methyl-2-oxopentanoate + CO2 <=> (2S)-2-Isopropyl-3-oxosuccinate (R01652). Non-enzymatic.

Reaction sequence 5
1. Pyruvate + Thiamin diphosphate => 2-(alpha-Hydroxyethyl)thiamine diphosphate. Pyruvate + Thiamin diphosphate <=> 2-(alpha-Hydroxyethyl)thiamine diphosphate + CO2 (R00014, EC 1.2.4.1, 2.2.1.6). Catalysed by pyruvate dehydrogenase E1 component: aceE (FH42_21410); acetolactate synthase I/II/III large subunit: FH42_06395, FH42_11445, FH42_12770, FH42_16760, FH42_17695, FH42_21230; acetolactate synthase I/III small subunit: FH42_16755, ilvH; acetolactate synthase II small subunit: ilvM.
2. 2-(alpha-Hydroxyethyl)thiamine diphosphate + Enzyme N6-(lipoyl)lysine <=> [Dihydrolipoyllysine-residue acetyltransferase] S-acetyldihydrolipoyllysine + Thiamin diphosphate (R03270, EC 1.2.4.1). Catalysed by pyruvate dehydrogenase E1 component: aceE.
3. [Dihydrolipoyllysine-residue acetyltransferase] S-acetyldihydrolipoyllysine => Acetyl-CoA + Enzyme N6-(dihydrolipoyl)lysine. Acetyl-CoA + Enzyme N6-(dihydrolipoyl)lysine <=> CoA + [Dihydrolipoyllysine-residue acetyltransferase] S-acetyldihydrolipoyllysine (R02569, EC 2.3.1.12). Catalysed by pyruvate dehydrogenase E2 component (dihydrolipoyllysine-residue acetyltransferase): aceF (FH42_21415), FH42_22205.
Alternative to steps 1-3: Pyruvate => Acetyl-CoA. Pyruvate + CoA + NAD+ <=> Acetyl-CoA + CO2 + NADH + H+ (R00209, EC 1.2.1.104). Catalysed by pyruvate dehydrogenase E1 component: aceE; dihydrolipoyl dehydrogenase: FH42_21420, FH42_22200; pyruvate dehydrogenase E2 component (dihydrolipoyllysine-residue acetyltransferase): aceF, FH42_22205. Alternatively: 2 Reduced ferredoxin + Acetyl-CoA + CO2 + 2 H+ <=> 2 Oxidized ferredoxin + Pyruvate + CoA (R01196, EC 1.2.7.1). Catalysed by pyruvate-ferredoxin/flavodoxin oxidoreductase: FH42_03170. Alternatively: Pyruvate + CoA + Oxidized flavodoxin <=> Acetyl-CoA + CO2 + Reduced flavodoxin (R10866, EC 1.2.8.1). Catalysed by pyruvate-ferredoxin/flavodoxin oxidoreductase: FH42_03170.
4. Enzyme N6-(dihydrolipoyl)lysine => Enzyme N6-(lipoyl)lysine. Enzyme N6-(dihydrolipoyl)lysine + NAD+ <=> Enzyme N6-(lipoyl)lysine + NADH + H+ (R07618, EC 1.8.1.4). Catalysed by dihydrolipoyl dehydrogenase: FH42_21420, FH42_22200.

Reaction sequence 6 (genes listed for only part of it)
1. L-Aspartate => 4-Phospho-L-aspartate. ATP + L-Aspartate <=> ADP + 4-Phospho-L-aspartate (R00480, EC 2.7.2.4). Catalysed by aspartate kinase: FH42_18390.
2. 4-Phospho-L-aspartate => L-Aspartate 4-semialdehyde. L-Aspartate 4-semialdehyde + Orthophosphate + NADP+ <=> 4-Phospho-L-aspartate + NADPH + H+ (R02291, EC 1.2.1.11). Catalysed by aspartate-semialdehyde dehydrogenase: FH42_04900, FH42_15330.
3. L-Aspartate 4-semialdehyde => L-2,4-Diaminobutanoate. L-Glutamate + L-Aspartate 4-semialdehyde <=> 2-Oxoglutarate + L-2,4-Diaminobutanoate (R06977, EC 2.6.1.76). Catalysed by diaminobutyrate-2-oxoglutarate transaminase: FH42_05045.
4. L-2,4-Diaminobutanoate => N(gamma)-Acetyldiaminobutyrate. Reaction R06978. No gene is listed for this step.
5. N(gamma)-Acetyldiaminobutyrate => Ectoine. Reaction R06979. No gene is listed for this step.

Reaction sequence 7 (genes listed for only part of it)
1. Pyruvate => (R)-2-Methylmalate. Reaction R07399. No gene is listed for this step.
2. (R)-2-Methylmalate => 2-Methylmaleate. (R)-2-Methylmalate <=> 2-Methylmaleate + H2O (R03896, EC 4.2.1.35). Catalysed by 3-isopropylmalate/(R)-2-methylmalate dehydratase large subunit: FH42_21210; 3-isopropylmalate/(R)-2-methylmalate dehydratase small subunit: leuD.
3. 2-Methylmaleate => D-erythro-3-Methylmalate. 2-Methylmaleate + H2O <=> D-erythro-3-Methylmalate (R03898, EC 4.2.1.35). Catalysed by 3-isopropylmalate/(R)-2-methylmalate dehydratase large subunit: FH42_21210; 3-isopropylmalate/(R)-2-methylmalate dehydratase small subunit: leuD.
4. D-erythro-3-Methylmalate => 2-Oxobutanoate. 2-Oxobutanoate + CO2 + NADH + H+ <=> D-erythro-3-Methylmalate + NAD+ (R00994, EC 1.1.1.85). Catalysed by 3-isopropylmalate dehydrogenase: FH42_21215.

Further reactions
2-Oxoglutarate <=> L-Glutamate. L-Alanine + 2-Oxoglutarate <=> Pyruvate + L-Glutamate (R00258, EC 2.6.1.2). Catalysed by alanine-synthesizing transaminase: FH42_09520.
Links 2-Oxoglutarate + L-Phenylalanine and L-Glutamate + Phenylpyruvate. L-Phenylalanine + 2-Oxoglutarate <=> Phenylpyruvate + L-Glutamate (R00694, EC 2.6.1.1). Catalysed by aspartate aminotransferase: FH42_00675.
Links 2-Oxoglutarate + L-Tyrosine and L-Glutamate + 3-(4-Hydroxyphenyl)pyruvate. L-Tyrosine + 2-Oxoglutarate <=> 3-(4-Hydroxyphenyl)pyruvate + L-Glutamate (R00734, EC 2.6.1.1). Catalysed by aspartate aminotransferase: FH42_00675.
2-Oxoglutarate => Succinyl-CoA. 2-Oxoglutarate + CoA + NAD+ <=> Succinyl-CoA + CO2 + NADH + H+ (R08549, EC 1.2.1.105). Catalysed by 2-oxoglutarate dehydrogenase E1 component: FH42_24715; dihydrolipoyl dehydrogenase: FH42_21420, FH42_22200; 2-oxoglutarate dehydrogenase E2 component (dihydrolipoamide succinyltransferase): FH42_24720.
2-Oxoadipate => Glutaryl-CoA. 2-Oxoadipate + CoA + NAD+ <=> Glutaryl-CoA + CO2 + NADH + H+ (R01933, EC 1.2.1.-). Catalysed by dihydrolipoyl dehydrogenase: FH42_21420, FH42_22200; 2-oxoglutarate dehydrogenase E2 component (dihydrolipoamide succinyltransferase): FH42_24720.
2-Oxoadipate <=> L-2-Aminoadipate. L-2-Aminoadipate + 2-Oxoglutarate <=> 2-Oxoadipate + L-Glutamate (R01939, EC 2.6.1.39). Catalysed by 2-aminoadipate transaminase: FH42_13345.
(S)-2-Acetolactate => (R)-Acetoin. (S)-2-Acetolactate <=> (R)-Acetoin + CO2 (R02948, EC 4.1.1.5). Catalysed by acetolactate decarboxylase: FH42_06390.
3-Methyl-2-oxobutanoic acid => 2-Methylpropanoyl-CoA. 3-Methyl-2-oxobutanoic acid + CoA + NAD+ <=> 2-Methylpropanoyl-CoA + CO2 + NADH + H+ (R01210, EC 1.2.1.25). Catalysed by dihydrolipoyl dehydrogenase: FH42_21420, FH42_22200.
2-Oxobutanoate <=> (S)-2-Aminobutanoate. (S)-2-Aminobutanoate + 2-Oxoglutarate <=> 2-Oxobutanoate + L-Glutamate (R10991, EC 2.6.1.42). Catalysed by branched-chain amino acid aminotransferase: FH42_17705.
(S)-3-Methyl-2-oxopentanoic acid => (S)-2-Methylbutanoyl-CoA. (S)-3-Methyl-2-oxopentanoic acid + CoA + NAD+ <=> (S)-2-Methylbutanoyl-CoA + CO2 + NADH + H+ (R03171, EC 1.2.1.25). Catalysed by dihydrolipoyl dehydrogenase: FH42_21420, FH42_22200.
Oxaloacetate <=> L-Aspartate. L-Aspartate + 2-Oxoglutarate <=> Oxaloacetate + L-Glutamate (R00355, EC 2.6.1.1). Catalysed by aspartate aminotransferase: FH42_00675.
alpha-Isopropylmalate => (2R,3S)-3-Isopropylmalate. (2R,3S)-3-Isopropylmalate <=> alpha-Isopropylmalate (R10170, EC 4.2.1.33). Catalysed by 3-isopropylmalate/(R)-2-methylmalate dehydratase large subunit: FH42_21210; 3-isopropylmalate/(R)-2-methylmalate dehydratase small subunit: leuD.
(2R,3S)-3-Isopropylmalate => 4-Methyl-2-oxopentanoate. (2R,3S)-3-Isopropylmalate + NAD+ <=> 4-Methyl-2-oxopentanoate + CO2 + NADH + H+ (R10052, EC 1.1.1.85). Catalysed by 3-isopropylmalate dehydrogenase: FH42_21215.
4-Methyl-2-oxopentanoate <=> L-Leucine. L-Leucine + 2-Oxoglutarate <=> 4-Methyl-2-oxopentanoate + L-Glutamate (R01090, EC 2.6.1.42). Catalysed by branched-chain amino acid aminotransferase: FH42_17705.
4-Methyl-2-oxopentanoate => 3-Methylbutanoyl-CoA. 4-Methyl-2-oxopentanoate + CoA + NAD+ <=> 3-Methylbutanoyl-CoA + CO2 + NADH + H+ (R01651, EC 1.2.1.25). Catalysed by dihydrolipoyl dehydrogenase: FH42_21420, FH42_22200.
L-Alanine <=> Pyruvate. L-Alanine + Glyoxylate <=> Pyruvate + Glycine (R00369, EC 2.6.1.-). Catalysed by 2-aminoadipate transaminase: FH42_13345.
2-(2'-Methylthio)ethylmalic acid <=> 3-(2'-Methylthio)ethylmalic acid (R08620, EC 4.2.1.170). Catalysed by 3-isopropylmalate/(R)-2-methylmalate dehydratase large subunit: FH42_21210.
Links 2-Oxo-5-methylthiopentanoic acid and Homomethionine. 2-Oxo-5-methylthiopentanoic acid + L-Amino acid <=> Homomethionine + 2-Oxo acid (R08622, EC 2.6.1.-). Catalysed by branched-chain amino acid aminotransferase: FH42_17705.
2-(3'-Methylthio)propylmalic acid <=> 3-(3'-Methylthio)propylmalic acid (R08624, EC 4.2.1.170). Catalysed by 3-isopropylmalate/(R)-2-methylmalate dehydratase large subunit: FH42_21210.
Links 2-Oxo-6-methylthiohexanoic acid and Dihomomethionine. 2-Oxo-6-methylthiohexanoic acid + L-Amino acid <=> Dihomomethionine + 2-Oxo acid (R08626, EC 2.6.1.-). Catalysed by branched-chain amino acid aminotransferase: FH42_17705.
2-(4'-Methylthio)butylmalic acid <=> 3-(4'-Methylthio)butylmalic acid (R08628, EC 4.2.1.170). Catalysed by 3-isopropylmalate/(R)-2-methylmalate dehydratase large subunit: FH42_21210.
2-(5'-Methylthio)pentylmalic acid <=> 3-(5'-Methylthio)pentylmalic acid (R08634, EC 4.2.1.170). Catalysed by 3-isopropylmalate/(R)-2-methylmalate dehydratase large subunit: FH42_21210.
2-(6'-Methylthio)hexylmalic acid <=> 3-(6'-Methylthio)hexylmalic acid (R08641, EC 4.2.1.170). Catalysed by 3-isopropylmalate/(R)-2-methylmalate dehydratase large subunit: FH42_21210.
2-(7'-Methylthio)heptylmalic acid <=> 3-(7'-Methylthio)heptylmalic acid (R08645, EC 4.2.1.170). Catalysed by 3-isopropylmalate/(R)-2-methylmalate dehydratase large subunit: FH42_21210.

This pathway is 2-Oxocarboxylic acid metabolism - Klebsiella pneumoniae blaNDM-1.
KEGG pathway kpb01210
Class: Pathway map

2-Oxocarboxylic acids, also called 2-oxo acids and alpha-keto acids, are the most elementary set of metabolites that includes pyruvate (2-oxopropanoate), 2-oxobutanoate, oxaloacetate (2-oxosuccinate) and 2-oxoglutarate. This diagram illustrates the architecture of chain extension and modification reaction modules for 2-oxocarboxylic acids. The chain extension module RM001 is a tricarboxylic pathway where acetyl-CoA derived carbon is used to extend the chain length by one. The chain modification modules RM002 (including RM032) and RM033, together with a reductive amination step (RC00006 or RC00036), generate basic and branched-chain amino acids, respectively. The modification module RM030 is used in the biosynthesis of glucosinolates, a class of plant secondary metabolites, for conversion to oxime followed by addition of thio-glucose moiety. Furthermore, the chain extension from 2-oxoadipate to 2-oxosuberate is followed by coenzyme B biosynthesis in methonogenic archaea.

Modules complete in this genome
Valine/isoleucine biosynthesis, pyruvate => valine / 2-oxobutanoate => isoleucine (M00019)
Ornithine biosynthesis, glutamate => ornithine (M00028)
Citrate cycle, first carbon oxidation, oxaloacetate => 2-oxoglutarate (M00010)
Citrate cycle, second carbon oxidation, 2-oxoglutarate => oxaloacetate (M00011)
Leucine biosynthesis, 2-oxoisovalerate => 2-oxoisocaproate (M00432)
Pyruvate oxidation, pyruvate => acetyl-CoA (M00307)

Related pathways
Citrate cycle (TCA cycle); Arginine biosynthesis; Alanine, aspartate and glutamate metabolism; Glycine, serine and threonine metabolism; Cysteine and methionine metabolism; Valine, leucine and isoleucine biosynthesis; Lysine biosynthesis; Lysine degradation; Pyruvate metabolism; Propanoate metabolism; Methane metabolism
